One subsystem of Generic genome-scale metabolic model of Homo sapiens (QuantitativeBiology/ai-hackathon-humangem), a genome-scale metabolic model of Homo sapiens: 55 reactions and 10 genes.

reaction | equation | compartment | EC | gene rule | PMID
long-chain-fatty-acid-CoA ligase (lauric acid) | ATP + CoA + lauric acid => AMP + lauroyl-CoA + PPi | endoplasmic reticulum | 6.2.1.3 | ACSL4 or ACSBG1 or ACSL3 or ACSBG2 or SLC27A2 or ACSL1 or ACSL6 or ACSL5 | -
long-chain-fatty-acid-CoA ligase (tridecylic acid) | ATP + CoA + tridecylic acid => AMP + PPi + tridecanoyl-CoA | endoplasmic reticulum | 6.2.1.3 | ACSL4 or ACSBG1 or ACSL3 or ACSBG2 or SLC27A2 or ACSL1 or ACSL6 or ACSL5 | -
long-chain-fatty-acid-CoA ligase (myristic acid) | ATP + CoA + myristic acid => AMP + myristoyl-CoA + PPi | endoplasmic reticulum | 6.2.1.3 | ACSL4 or ACSBG1 or ACSL3 or ACSBG2 or SLC27A2 or ACSL1 or ACSL6 or ACSL5 | -
long-chain-fatty-acid-CoA ligase (physeteric acid) | ATP + CoA + physeteric acid => 5-tetradecenoyl-CoA + AMP + PPi | endoplasmic reticulum | 6.2.1.3 | ACSL4 or ACSBG1 or ACSL3 or ACSBG2 or SLC27A2 or ACSL1 or ACSL6 or ACSL5 | -
long-chain-fatty-acid-CoA ligase ((9E)-tetradecenoic acid) | (9E)-tetradecenoic acid + ATP + CoA => (9E)-tetradecenoyl-CoA + AMP + PPi | endoplasmic reticulum | 6.2.1.3 | ACSL4 or ACSBG1 or ACSL3 or ACSBG2 or SLC27A2 or ACSL1 or ACSL6 or ACSL5 | -
long-chain-fatty-acid-CoA ligase ((7Z)-tetradecenoic acid) | (7Z)-tetradecenoic acid + ATP + CoA => (7Z)-tetradecenoyl-CoA + AMP + PPi | endoplasmic reticulum | 6.2.1.3 | ACSL4 or ACSBG1 or ACSL3 or ACSBG2 or SLC27A2 or ACSL1 or ACSL6 or ACSL5 | -
long-chain-fatty-acid-CoA ligase (pentadecylic acid) | ATP + CoA + pentadecylic acid => AMP + pentadecanoyl-CoA + PPi | endoplasmic reticulum | 6.2.1.3 | ACSL4 or ACSBG1 or ACSL3 or ACSBG2 or SLC27A2 or ACSL1 or ACSL6 or ACSL5 | -
Palmitate:CoA ligase (AMP-forming) | ATP + CoA + palmitate => AMP + palmitoyl-CoA + PPi | endoplasmic reticulum | 6.2.1.3 | ACSL4 or ACSBG1 or ACSL3 or ACSBG2 or SLC27A2 or ACSL1 or ACSL6 or ACSL5 | 8584017, 10548543, 17379924, 17681178, 10548543
long-chain-fatty-acid-CoA ligase (7-palmitoleic acid) | 7-palmitoleic acid + ATP + CoA => 7-hexadecenoyl-CoA + AMP + PPi | endoplasmic reticulum | 6.2.1.3 | ACSL4 or ACSBG1 or ACSL3 or ACSBG2 or SLC27A2 or ACSL1 or ACSL6 or ACSL5 | -
long-chain-fatty-acid-CoA ligase (palmitolate) | ATP + CoA + palmitolate => AMP + palmitoleoyl-CoA + PPi | endoplasmic reticulum | 6.2.1.3 | ACSL4 or ACSBG1 or ACSL3 or ACSBG2 or SLC27A2 or ACSL1 or ACSL6 or ACSL5 | 8584017, 9784915, 10479480
long-chain-fatty-acid-CoA ligase (margaric acid) | ATP + CoA + margaric acid => AMP + heptadecanoyl-CoA + PPi | endoplasmic reticulum | 6.2.1.3 | ACSL4 or ACSBG1 or ACSL3 or ACSBG2 or SLC27A2 or ACSL1 or ACSL6 or ACSL5 | -
long-chain-fatty-acid-CoA ligase ((10Z)-heptadecenoic acid) | (10Z)-heptadecenoic acid + ATP + CoA => (10Z)-heptadecenoyl-CoA + AMP + PPi | endoplasmic reticulum | 6.2.1.3 | ACSL4 or ACSBG1 or ACSL3 or ACSBG2 or SLC27A2 or ACSL1 or ACSL6 or ACSL5 | -
long-chain-fatty-acid-CoA ligase (9-heptadecylenic acid) | 9-heptadecylenic acid + ATP + CoA => 9-heptadecenoyl-CoA + AMP + PPi | endoplasmic reticulum | 6.2.1.3 | ACSL4 or ACSBG1 or ACSL3 or ACSBG2 or SLC27A2 or ACSL1 or ACSL6 or ACSL5 | -
long-chain-fatty-acid-CoA ligase (stearate) | ATP + CoA + stearate => AMP + PPi + stearoyl-CoA | endoplasmic reticulum | 6.2.1.3 | ACSL4 or ACSBG1 or ACOT2 or ACSL3 or ACSBG2 or SLC27A2 or ACSL1 or ACSL6 or ACOT4 or ACSL5 | 8584017
long-chain-fatty-acid-CoA ligase (oleate) | ATP + CoA + oleate => AMP + oleoyl-CoA + PPi | endoplasmic reticulum | 6.2.1.3 | ACSL4 or ACSBG1 or ACSL3 or ACSBG2 or SLC27A2 or ACSL1 or ACSL6 or ACSL5 | 8584017
long-chain-fatty-acid-CoA ligase (elaidate) | ATP + CoA + elaidate => (9E)-octadecenoyl-CoA + AMP + PPi | endoplasmic reticulum | 6.2.1.3 | ACSL4 or ACSBG1 or ACSL3 or ACSBG2 or SLC27A2 or ACSL1 or ACSL6 or ACSL5 | -
long-chain-fatty-acid-CoA ligase ((13Z)-octadecenoic acid) | (13Z)-octadecenoic acid + ATP + CoA => (13Z)-octadecenoyl-CoA + AMP + PPi | endoplasmic reticulum | 6.2.1.3 | ACSL4 or ACSBG1 or ACSL3 or ACSBG2 or SLC27A2 or ACSL1 or ACSL6 or ACSL5 | -
long-chain-fatty-acid-CoA ligase (cis-vaccenic acid) | ATP + cis-vaccenic acid + CoA => AMP + cis-vaccenoyl-CoA + PPi | endoplasmic reticulum | 6.2.1.3 | ACSL4 or ACSBG1 or ACSL3 or ACSBG2 or SLC27A2 or ACSL1 or ACSL6 or ACSL5 | -
long-chain-fatty-acid-CoA ligase ((6Z,9Z)-octadecadienoic acid) | (6Z,9Z)-octadecadienoic acid + ATP + CoA => (6Z,9Z)-octadecadienoyl-CoA + AMP + PPi | endoplasmic reticulum | 6.2.1.3 | ACSL4 or ACSBG1 or ACSL3 or ACSBG2 or SLC27A2 or ACSL1 or ACSL6 or ACSL5 | -
long-chain-fatty-acid-CoA ligase (nonadecylic acid) | ATP + CoA + nonadecylic acid => AMP + nonadecanoyl-CoA + PPi | endoplasmic reticulum | 6.2.1.3 | ACSL4 or ACSBG1 or ACSL3 or ACSBG2 or SLC27A2 or ACSL1 or ACSL6 or ACSL5 | -
long-chain-fatty-acid-CoA ligase (eicosanoate) | ATP + CoA + eicosanoate => AMP + eicosanoyl-CoA + PPi | endoplasmic reticulum | 6.2.1.3 | ACSL4 or ACSBG1 or ACSL3 or ACSBG2 or SLC27A2 or ACSL1 or ACSL6 or ACSL5 | -
long-chain-fatty-acid-CoA ligase (cis-gondoic acid) | ATP + cis-gondoic acid + CoA => (11Z)-eicosenoyl-CoA + AMP + PPi | endoplasmic reticulum | 6.2.1.3 | ACSL4 or ACSBG1 or ACSL3 or ACSBG2 or SLC27A2 or ACSL1 or ACSL6 or ACSL5 | -
long-chain-fatty-acid-CoA ligase ((13Z)-eicosenoic acid) | (13Z)-eicosenoic acid + ATP + CoA => (13Z)-eicosenoyl-CoA + AMP + PPi | endoplasmic reticulum | 6.2.1.3 | ACSL4 or ACSBG1 or ACSL3 or ACSBG2 or SLC27A2 or ACSL1 or ACSL6 or ACSL5 | -
long-chain-fatty-acid-CoA ligase (9-eicosenoic acid) | 9-eicosenoic acid + ATP + CoA => 9-eicosenoyl-CoA + AMP + PPi | endoplasmic reticulum | 6.2.1.3 | ACSL4 or ACSBG1 or ACSL3 or ACSBG2 or SLC27A2 or ACSL1 or ACSL6 or ACSL5 | -
long-chain-fatty-acid-CoA ligase (8,11-eicosadienoic acid) | 8,11-eicosadienoic acid + ATP + CoA => (8Z,11Z)-eicosadienoyl-CoA + AMP + PPi | endoplasmic reticulum | 6.2.1.3 | ACSL4 or ACSBG1 or ACSL3 or ACSBG2 or SLC27A2 or ACSL1 or ACSL6 or ACSL5 | -
long-chain-fatty-acid-CoA ligase (mead acid) | ATP + CoA + mead acid => (5Z,8Z,11Z)-eicosatrienoyl-CoA + AMP + PPi | endoplasmic reticulum | 6.2.1.3 | ACSL4 or ACSBG1 or ACSL3 or ACSBG2 or SLC27A2 or ACSL1 or ACSL6 or ACSL5 | -
long-chain-fatty-acid-CoA ligase (heneicosanoic acid) | ATP + CoA + heneicosanoic acid => AMP + heneicosanoyl-CoA + PPi | endoplasmic reticulum | 6.2.1.3 | ACSL4 or ACSBG1 or ACSL3 or ACSBG2 or SLC27A2 or ACSL1 or ACSL6 or ACSL5 | -
long-chain-fatty-acid-CoA ligase (behenic acid) | ATP + behenic acid + CoA => AMP + docosanoyl-CoA + PPi | endoplasmic reticulum | 6.2.1.3 | ACSL4 or ACSBG1 or ACSL3 or ACSBG2 or SLC27A2 or ACSL1 or ACSL6 or ACSL5 | -
long-chain-fatty-acid-CoA ligase (cis-erucic acid) | ATP + cis-erucic acid + CoA => (13Z)-docosenoyl-CoA + AMP + PPi | endoplasmic reticulum | 6.2.1.3 | ACSL4 or ACSBG1 or ACSL3 or ACSBG2 or SLC27A2 or ACSL1 or ACSL6 or ACSL5 | -
long-chain-fatty-acid-CoA ligase (cis-cetoleic acid) | ATP + cis-cetoleic acid + CoA => (11Z)-docosenoyl-CoA + AMP + PPi | endoplasmic reticulum | 6.2.1.3 | ACSL4 or ACSBG1 or ACSL3 or ACSBG2 or SLC27A2 or ACSL1 or ACSL6 or ACSL5 | -
long-chain-fatty-acid-CoA ligase (tricosanoic acid) | ATP + CoA + tricosanoic acid => AMP + PPi + tricosanoyl-CoA | endoplasmic reticulum | 6.2.1.3 | ACSL4 or ACSBG1 or ACSL3 or ACSBG2 or SLC27A2 or ACSL1 or ACSL6 or ACSL5 | -
long-chain-fatty-acid-CoA ligase (lignocerate) | ATP + CoA + lignocerate => AMP + PPi + tetracosanoyl-CoA | endoplasmic reticulum | 6.2.1.3 | ACSL4 or ACSBG1 or ACSL3 or ACSBG2 or SLC27A2 or ACSL1 or ACSL6 or ACSL5 | -
long-chain-fatty-acid-CoA ligase (nervonic acid) | ATP + CoA + nervonic acid => (15Z)-tetracosenoyl-CoA + AMP + PPi | endoplasmic reticulum | 6.2.1.3 | ACSL4 or ACSBG1 or ACSL3 or ACSBG2 or SLC27A2 or ACSL1 or ACSL6 or ACSL5 | -
long-chain-fatty-acid-CoA ligase (cerotic acid) | ATP + cerotic acid + CoA => AMP + hexacosanoyl-CoA + PPi | endoplasmic reticulum | 6.2.1.3 | ACSL4 or ACSBG1 or ACSL3 or ACSBG2 or SLC27A2 or ACSL1 or ACSL6 or ACSL5 | -
long-chain-fatty-acid-CoA ligase (ximenic acid) | ATP + CoA + ximenic acid => AMP + hexacosenoyl-CoA + PPi | endoplasmic reticulum | 6.2.1.3 | ACSL4 or ACSBG1 or ACSL3 or ACSBG2 or SLC27A2 or ACSL1 or ACSL6 or ACSL5 | -
long-chain-fatty-acid-CoA ligase (linolenate) | ATP + CoA + linolenate => AMP + linolenoyl-CoA + PPi | endoplasmic reticulum | 6.2.1.3 | ACSL4 or ACSBG1 or ACSL3 or ACSBG2 or SLC27A2 or ACSL1 or ACSL6 or ACSL5 | -
long-chain-fatty-acid-CoA ligase (stearidonic acid) | ATP + CoA + stearidonic acid => (6Z,9Z,12Z,15Z)-octadecatetraenoyl-CoA + AMP + PPi | endoplasmic reticulum | 6.2.1.3 | ACSL4 or ACSBG1 or ACSL3 or ACSBG2 or SLC27A2 or ACSL1 or ACSL6 or ACSL5 | -
long-chain-fatty-acid-CoA ligase (omega-3-arachidonic acid) | ATP + CoA + omega-3-arachidonic acid => (8Z,11Z,14Z,17Z)-eicosatetraenoyl-CoA + AMP + PPi | endoplasmic reticulum | 6.2.1.3 | ACSL4 or ACSBG1 or ACSL3 or ACSBG2 or SLC27A2 or ACSL1 or ACSL6 or ACSL5 | -
long-chain-fatty-acid-CoA ligase (EPA) | ATP + CoA + EPA => (5Z,8Z,11Z,14Z,17Z)-eicosapentaenoyl-CoA + AMP + PPi | endoplasmic reticulum | 6.2.1.3 | ACSL4 or ACSBG1 or ACSL3 or ACSBG2 or SLC27A2 or ACSL1 or ACSL6 or ACSL5 | 10479480, 9784915, 10479480, 9784915
long-chain-fatty-acid-CoA ligase (DPA) | ATP + CoA + DPA => (7Z,10Z,13Z,16Z,19Z)-docosapentaenoyl-CoA + AMP + PPi | endoplasmic reticulum | 6.2.1.3 | ACSL4 or ACSBG1 or ACSL3 or ACSBG2 or SLC27A2 or ACSL1 or ACSL6 or ACSL5 | -
long-chain-fatty-acid-CoA ligase ((9Z,12Z,15Z,18Z,21Z)-TPA) | (9Z,12Z,15Z,18Z,21Z)-TPA + ATP + CoA => (9Z,12Z,15Z,18Z,21Z)-tetracosapentaenoyl-CoA + AMP + PPi | endoplasmic reticulum | 6.2.1.3 | ACSL4 or ACSBG1 or ACSL3 or ACSBG2 or SLC27A2 or ACSL1 or ACSL6 or ACSL5 | -
long-chain-fatty-acid-CoA ligase ((6Z,9Z,12Z,15Z,18Z,21Z)-THA) | (6Z,9Z,12Z,15Z,18Z,21Z)-THA + ATP + CoA => (6Z,9Z,12Z,15Z,18Z,21Z)-tetracosahexaenoyl-CoA + AMP + PPi | endoplasmic reticulum | 6.2.1.3 | ACSL4 or ACSBG1 or ACSL3 or ACSBG2 or SLC27A2 or ACSL1 or ACSL6 or ACSL5 | 9784915, 9784915
long-chain-fatty-acid-CoA ligase (DHA) | ATP + CoA + DHA => (4Z,7Z,10Z,13Z,16Z,19Z)-docosahexaenoyl-CoA + AMP + PPi | endoplasmic reticulum | 6.2.1.3 | ACSL4 or ACSBG1 or ACSL3 or ACSBG2 or SLC27A2 or ACSL1 or ACSL6 or ACSL5 | -
long-chain-fatty-acid-CoA ligase ((11Z,14Z,17Z)-eicosatrienoic acid) | (11Z,14Z,17Z)-eicosatrienoic acid + ATP + CoA => (11Z,14Z,17Z)-eicosatrienoyl-CoA + AMP + PPi | endoplasmic reticulum | 6.2.1.3 | ACSL4 or ACSBG1 or ACSL3 or ACSBG2 or SLC27A2 or ACSL1 or ACSL6 or ACSL5 | -
long-chain-fatty-acid-CoA ligase (13,16,19-docosatrienoic acid) | 13,16,19-docosatrienoic acid + ATP + CoA => 13,16,19-docosatrienoyl-CoA + AMP + PPi | endoplasmic reticulum | 6.2.1.3 | ACSL4 or ACSBG1 or ACSL3 or ACSBG2 or SLC27A2 or ACSL1 or ACSL6 or ACSL5 | -
long-chain-fatty-acid-CoA ligase (linoleate) | ATP + CoA + linoleate => AMP + linoleoyl-CoA + PPi | endoplasmic reticulum | 6.2.1.3 | ACSL4 or ACSBG1 or ACSL3 or ACSBG2 or SLC27A2 or ACSL1 or ACSL6 or ACSL5 | 8584017
long-chain-fatty-acid-CoA ligase (gamma-linolenate) | ATP + CoA + gamma-linolenate => AMP + gamma-linolenoyl-CoA + PPi | endoplasmic reticulum | 6.2.1.3 | ACSL4 or ACSBG1 or ACSL3 or ACSBG2 or SLC27A2 or ACSL1 or ACSL6 or ACSL5 | 8584017
long-chain-fatty-acid-CoA ligase (dihomo-gamma-linolenate) | ATP + CoA + dihomo-gamma-linolenate => AMP + dihomo-gamma-linolenoyl-CoA + PPi | endoplasmic reticulum | 6.2.1.3 | ACSL4 or ACSBG1 or ACSL3 or ACSBG2 or SLC27A2 or ACSL1 or ACSL6 or ACSL5 | -
Arachidonate:CoA ligase (AMP-forming) | arachidonate + ATP + CoA => AMP + arachidonoyl-CoA + PPi | endoplasmic reticulum | 6.2.1.3 | ACSL4 or ACSBG1 or ACSL3 or ACSBG2 or SLC27A2 or ACSL1 or ACSL6 or ACSL5 | 8584017, 12525535, 11889465
long-chain-fatty-acid-CoA ligase (adrenic acid) | adrenic acid + ATP + CoA => (7Z,10Z,13Z,16Z)-docosatetraenoyl-CoA + AMP + PPi | endoplasmic reticulum | 6.2.1.3 | ACSL4 or ACSBG1 or ACSL3 or ACSBG2 or SLC27A2 or ACSL1 or ACSL6 or ACSL5 | -
long-chain-fatty-acid-CoA ligase ((9Z,12Z,15Z,18Z)-TTA) | (9Z,12Z,15Z,18Z)-TTA + ATP + CoA => (9Z,12Z,15Z,18Z)-tetracosatetraenoyl-CoA + AMP + PPi | endoplasmic reticulum | 6.2.1.3 | ACSL4 or ACSBG1 or ACSL3 or ACSBG2 or SLC27A2 or ACSL1 or ACSL6 or ACSL5 | -
long-chain-fatty-acid-CoA ligase ((6Z,9Z,12Z,15Z,18Z)-TPA) | (6Z,9Z,12Z,15Z,18Z)-TPA + ATP + CoA => (6Z,9Z,12Z,15Z,18Z)-tetracosapentaenoyl-CoA + AMP + PPi | endoplasmic reticulum | 6.2.1.3 | ACSL4 or ACSBG1 or ACSL3 or ACSBG2 or SLC27A2 or ACSL1 or ACSL6 or ACSL5 | 10479480, 9784915, 10479480, 9784915
long-chain-fatty-acid-CoA ligase ((4Z,7Z,10Z,13Z,16Z)-DPA) | (4Z,7Z,10Z,13Z,16Z)-DPA + ATP + CoA => (4Z,7Z,10Z,13Z,16Z)-docosapentaenoyl-CoA + AMP + PPi | endoplasmic reticulum | 6.2.1.3 | ACSL4 or ACSBG1 or ACSL3 or ACSBG2 or SLC27A2 or ACSL1 or ACSL6 or ACSL5 | -
long-chain-fatty-acid-CoA ligase ((11Z,14Z)-eicosadienoic acid) | (11Z,14Z)-eicosadienoic acid + ATP + CoA => (11Z,14Z)-eicosadienoyl-CoA + AMP + PPi | endoplasmic reticulum | 6.2.1.3 | ACSL4 or ACSBG1 or ACSL3 or ACSBG2 or SLC27A2 or ACSL1 or ACSL6 or ACSL5 | -
long-chain-fatty-acid-CoA ligase ((13Z,16Z)-docosadienoic acid) | (13Z,16Z)-docosadienoic acid + ATP + CoA => (13Z,16Z)-docosadienoyl-CoA + AMP + PPi | endoplasmic reticulum | 6.2.1.3 | ACSL4 or ACSBG1 or ACSL3 or ACSBG2 or SLC27A2 or ACSL1 or ACSL6 or ACSL5 | -

Genes: ACSL4, ACSBG1, ACSL3, ACSBG2, SLC27A2, ACSL1, ACSL6, ACSL5, ACOT2, ACOT4

Subsystem: Fatty acid activation (endoplasmic reticular)